One subsystem of AGORA2 Escherichia coli DEC5B, a genome-scale metabolic model of Escherichia coli DEC5B, version 2.01: 30 reactions and 34 genes.

reaction | equation | compartment | EC | gene rule | PMID
3-deoxy-D-manno-octulosonic-acid 8-phosphate synthease, reversible | D-Arabinose 5-phosphate + H2O + Phosphoenolpyruvate ⇌ 3-Deoxy-D-manno-octulosonate 8-phosphate + phosphate | cytosol | 2.5.1.55 | ECDEC5B_RS17410 | -
3-deoxy-manno-octulosonate-8-phosphatase | H2O + 3-Deoxy-D-manno-octulosonate 8-phosphate → 3-Deoxy-D-manno-2-octulosonate + phosphate | cytosol | 3.1.3.45 | WP_000030003.1 or ECDEC5B_RS06020 | -
3-deoxy-manno-octulosonate cytidylyltransferase | CTP + 3-Deoxy-D-manno-2-octulosonate → CMP-3-deoxy-D-manno-octulosonate + Diphosphate | cytosol | 2.7.7.38 | (WP_000011613.1 or ECDEC5B_RS18930) or (ECDEC5B_RS23290 or ECDEC5B_RS16310 or WP_000922446.1 or WP_000890958.1) | -
3-deoxy-D-manno-octulosonic acid transferase | CMP-3-deoxy-D-manno-octulosonate + KDO-lipid IV(A) ⇌ CMP + H+ + KDO(2)-lipid IV(A) | cytosol | 2.4.99.13 | - | -
Endotoxin Synthesis (lauroyl transferase) | Dodecanoyl-ACP (n-C12:0ACP) + KDO(2)-lipid IV(A) → acyl carrier protein + KDO(2)-lipid IV(A) with laurate | cytosol | 2.3.1.- | ECDEC5B_RS13825 or ECDEC5B_RS10990 or ECDEC5B_RS18165 | -
Endotoxin Synthesis (myristoyl transferase) | KDO(2)-lipid IV(A) with laurate + Myristoyl-ACP (n-C14:0ACP) → acyl carrier protein + KDO(2)-lipid (A) | cytosol | 2.3.1.- | WP_000448391.1 | -
heptosyltransferase I (LPS core synthesis) | ADP-L-glycero-D-manno-heptose + KDO(2)-lipid (A) → ADP + H+ + heptosyl-kdo2-lipidA | cytosol | 2.4.1.- | ECDEC5B_RS03925 | -
heptosyltransferase II (LPS core synthesis) | ADP-L-glycero-D-manno-heptose + heptosyl-kdo2-lipidA → ADP + H+ + heptosyl-heptosyl-kdo2-lipidA | cytosol | 2.4.1.- | ECDEC5B_RS03930 | -
LPS heptose kinase I (LPS core synthesis) | ATP + heptosyl-heptosyl-kdo2-lipidA → ADP + H+ + phospho-heptosyl-heptosyl-kdo2-lipidA | cytosol | 2.7.1.166 | ECDEC5B_RS03895 | -
heptosyltransferase III (LPS core synthesis) | ADP-L-glycero-D-manno-heptose + phospho-heptosyl-heptosyl-kdo2-lipidA → ADP + H+ + heptosyl-phospho-heptosyl-heptosyl-kdo2-lipidA | cytosol | 2.4.1.- | ECDEC5B_RS03885 | -
LPS heptose kinase II (LPS core synthesis) | ATP + heptosyl-phospho-heptosyl-heptosyl-kdo2-lipidA → ADP + H+ + phospho-heptosyl-phospho-heptosyl-heptosyl-kdo2-lipidA | cytosol | 2.7.1.167 | ECDEC5B_RS03905 | -
3-deoxy-D-manno-octulosonic acid transferase III (LPS core biosynthesis) | CMP-3-deoxy-D-manno-octulosonate + phospho-heptosyl-phospho-heptosyl-heptosyl-kdo2-lipidA → CMP + H+ + kdo-phospho-heptosyl-phospho-heptosyl-heptosyl-kdo2-lipidA | cytosol | 2.4.99.12 | - | -
rhamnosyltransferase I (LPS core biosynthesis) | dTDP-L-rhamnose + kdo-phospho-heptosyl-phospho-heptosyl-heptosyl-kdo2-lipidA → dTDP + H+ + inner core oligosaccharide lipid A (E coli) | cytosol | 2.4.1.- | - | -
glucosyltransferase I (LPS core synthesis) | inner core oligosaccharide lipid A (E coli) + UDPglucose → glucosyl-inner core oligosaccharide lipid A + H+ + UDP | cytosol | 2.4.1.- | ECDEC5B_RS03890 | -
galactosyltransferase I (LPS core synthesis) | glucosyl-inner core oligosaccharide lipid A + UDPglucose → galactosyl-glucosyl-inner core oligosaccharide lipid A + H+ + UDP | cytosol | 2.4.1.- | - | -
glucosyltransferase II (LPS core synthesis) | galactosyl-glucosyl-inner core oligosaccharide lipid A + UDPglucose → glucosyl-galactosyl-glucosyl-inner core oligosaccharide lipid A + H+ + UDP | cytosol | 2.4.1.- | ECDEC5B_RS03900 | -
glucosyltransferase III (LPS core synthesis) | glucosyl-galactosyl-glucosyl-inner core oligosaccharide lipid A + UDPglucose → glucosyl-glucosyl-galactosyl-glucosyl-inner core oligosaccharide lipid A + H+ + UDP | cytosol | 2.4.1.- | - | -
heptosyltransferase IV (LPS core synthesis) | ADP-L-glycero-D-manno-heptose + glucosyl-glucosyl-galactosyl-glucosyl-inner core oligosaccharide lipid A → ADP + core oligosaccharide lipid A + H+ | cytosol | 2.4.1.56 | ECDEC5B_RS03915 | -
3-deoxy-D-manno-octulosonic acid transferase | CMP-3-deoxy-D-manno-octulosonate + 2,3,23-Tetrakis(beta-hydroxymyristoyl)-D-glucosaminyl-1,6-beta-D-glucosamine 1,4-bisphosphate → CMP + H+ + KDO-lipid IV(A) | cytosol | 2.4.99.12 | - | -
sedoheptulose 7-phosphate isomerase (reversible) | Sedoheptulose 7-phosphate ⇌ D-Glycero-D-manno-heptose 7-phosphate | cytosol | 5.3.1.- | - | -
D-glycero-D-manno-heptose 7-phosphate kinase | ATP + D-Glycero-D-manno-heptose 7-phosphate → ADP + D-Glycero-D-manno-heptose 1,7-bisphosphate + H+ | cytosol | 2.7.1.167, 2.7.7.70 | - | -
D-glycero-D-manno-heptose 1,7-bisphosphate phosphatase | D-Glycero-D-manno-heptose 1,7-bisphosphate + H2O → D-Glycero-D-manno-heptose 1-phosphate + phosphate | cytosol | 3.1.3.82, 3.1.3.83 | ECDEC5B_RS23160 or WP_001359304.1 | -
D-glycero-D-manno-hepose 1-phosphate adenyltransferase | ATP + D-Glycero-D-manno-heptose 1-phosphate + H+ → ADP-D-glycero-D-manno-heptose + Diphosphate | cytosol | 2.7.1.167, 2.7.7.70 | - | -
ADP-D-glycero-D-manno-heptose epimerase | ADP-D-glycero-D-manno-heptose → ADP-L-glycero-D-manno-heptose | cytosol | 5.1.3.20 | ECDEC5B_RS03935 or (WP_001301833.1 or WP_000017537.1) | -
dTDP-4-dehydrorhamnose reductase, reversible | dTDP-4-dehydro-6-deoxy-L-mannose(2-) + H+ + NADPH ⇌ dTDP-L-rhamnose + NADP+ | cytosol | 1.1.1.133 | - | -
UDP-3-O-acetylglucosamine deacetylase | H2O + UDP-3-O-(3-hydroxytetradecanoyl)-N-acetylglucosamine → Acetate + UDP-3-O-(3-hydroxytetradecanoyl)-D-glucosamine | cytosol | 3.5.1.108 | ECDEC5B_RS0124785 or WP_000595482.1 | -
UDP-3-O-(3-hydroxymyristoyl)glucosamine acyltransferase | (R)-3-Hydroxytetradecanoyl-[acyl-carrier protein] + UDP-3-O-(3-hydroxytetradecanoyl)-D-glucosamine → acyl carrier protein + H+ + UDP-2,3-bis(3-hydroxytetradecanoyl)glucosamine | cytosol | 2.3.1.191 | ECDEC5B_RS23270 | -
Lipid A disaccaride synthase | 2,3-Bis(3-hydroxytetradecanoyl)-beta-D-glucosaminyl 1-phosphate + UDP-2,3-bis(3-hydroxytetradecanoyl)glucosamine → H+ + Lipid A Disaccharide + UDP | cytosol | 2.4.1.182 | WP_000139681.1 or ECDEC5B_RS23255 | -
Tetraacyldisaccharide 4kinase | ATP + Lipid A Disaccharide → ADP + H+ + 2,3,23-Tetrakis(beta-hydroxymyristoyl)-D-glucosaminyl-1,6-beta-D-glucosamine 1,4-bisphosphate | cytosol | 2.7.1.130 | ECDEC5B_RS18945 or WP_000570541.1 | -
UDP-sugar hydrolase | H2O + UDP-2,3-bis(3-hydroxytetradecanoyl)glucosamine → 2 H+ + 2,3-Bis(3-hydroxytetradecanoyl)-beta-D-glucosaminyl 1-phosphate + UMP | cytosol | 3.6.1.45 | ECDEC5B_RS21280 | -

Genes: ECDEC5B_RS03935, WP_001301833.1, WP_000017537.1, ECDEC5B_RS13825, ECDEC5B_RS10990, ECDEC5B_RS18165, WP_000448391.1, ECDEC5B_RS03890, ECDEC5B_RS03900, ECDEC5B_RS23160, WP_001359304.1, ECDEC5B_RS03895, ECDEC5B_RS03905, ECDEC5B_RS03925, ECDEC5B_RS03930, ECDEC5B_RS03885, ECDEC5B_RS03915, WP_000011613.1, ECDEC5B_RS18930, ECDEC5B_RS23290, ECDEC5B_RS16310, WP_000922446.1, WP_000890958.1, WP_000030003.1, ECDEC5B_RS06020, ECDEC5B_RS17410, WP_000139681.1, ECDEC5B_RS23255, ECDEC5B_RS18945, WP_000570541.1, ECDEC5B_RS23270, ECDEC5B_RS0124785, WP_000595482.1, ECDEC5B_RS21280

Subsystem: Lipopolysaccharide biosynthesis